Published model iRR1083: Valine, leucine, and isoleucine metabolism
Organism: Salmonella enterica subsp. enterica serovar Typhimurium str. LT2
14 reactions and 18 genes.
The model file names no subsystems; reactions are grouped by the subsystem or pathway that their identifiers have in BiGG, VMH, KEGG or MetaCyc, so a group may be only a fragment of its pathway.

reaction | equation | compartment | EC | gene rule | PMID
acetolactate synthase Also catalyzes ACHBS | H + 2 Pyruvate → S 2 Acetolactate + CO2 | cytosol | 2.2.1.6 | (ilvN and ilvB) or (ilvG and ilvM) or (ilvI and ilvH) | -
dihydroxy acid dehydratase 2 3 dihydroxy 3 methylbutanoate | R 2 3 Dihydroxy 3 methylbutanoate → 3 Methyl 2 oxobutanoate + H2O | cytosol | 4.2.1.9 | ilvD | -
2 isopropylmalate synthase | 3 Methyl 2 oxobutanoate + Acetyl CoA + H2O → 3 Carboxy 3 hydroxy 4 methylpentanoate + CoA + H | cytosol | 2.3.3.13 | leuA | -
2 isopropylmalate hydratase | 2 Isopropylmaleate + H2O ⇌ 3 Carboxy 3 hydroxy 4 methylpentanoate | cytosol | 4.2.1.33 | (STM0329 and STM0330) or (leuD and leuC) | -
valine transaminase | 2 Oxoglutarate + L Valine ⇌ 3 Methyl 2 oxobutanoate + L Glutamate | cytosol | 2.6.1.42, 2.6.1.6 | ilvE | -
isoleucine transaminase | 2 Oxoglutarate + L Isoleucine ⇌ S 3 Methyl 2 oxopentanoate + L Glutamate | cytosol | 2.6.1.42 | ilvE | -
leucine transaminase irreversible | 4 Methyl 2 oxopentanoate + L Glutamate → 2 Oxoglutarate + L Leucine | cytosol | 2.6.1.42, 2.6.1.6, 2.6.1.67 | ilvE or tyrB | -
Dihydroxy acid dehydratase 2 3 dihydroxy 3 methylpentanoate | R 2 3 Dihydroxy 3 methylpentanoate → S 3 Methyl 2 oxopentanoate + H2O | cytosol | 4.2.1.9 | ilvD | -
3 isopropylmalate dehydrogenase | 3 Carboxy 2 hydroxy 4 methylpentanoate + NAD+ → 3 Carboxy 4 methyl 2 oxopentanoate + H + Nicotinamide adenine dinucleotide reduced | cytosol | 1.1.1.85 | leuB | -
2 Oxo 4 methyl 3 carboxypentanoate decarboxylation | 3 Carboxy 4 methyl 2 oxopentanoate + H → 4 Methyl 2 oxopentanoate + CO2 | cytosol | 1.1.1.85 | leuB | -
3 isopropylmalate dehydratase | 3 Carboxy 2 hydroxy 4 methylpentanoate ⇌ 2 Isopropylmaleate + H2O | cytosol | 4.2.1.33 | (leuD and leuC) or (STM0329 and STM0330) | -
methylmalonate semialdehyde dehydrogenase | 2 Methyl 3 oxopropanoate + CoA + NAD+ → CO2 + Nicotinamide adenine dinucleotide reduced + Propanoyl CoA | cytosol | 1.2.1.27 | STM4421 | -
L threonine deaminase | L Threonine → 2 Oxobutanoate + Ammonium | cytosol | 4.3.1.19 | ilvA or tdcB | -
2 aceto 2 hydroxybutanoate synthase | 2 Oxobutanoate + H + Pyruvate → S 2 Aceto 2 hydroxybutanoate + CO2 | cytosol | 2.2.1.6 | (ilvN and ilvB) or (ilvG and ilvM) or (ilvI and ilvH) | -

Genes: ilvN, ilvB, ilvG, ilvM, ilvI, ilvH, ilvD, ilvE, leuB, leuD, leuC, STM0329, STM0330, leuA, tyrB, STM4421, ilvA, tdcB